MetaCyc:L-ornithine biosynthesis I in an organism or community that the file does not name
Subsystem of Model Exported from COBRA Toolbox (emilpaulitz/PCM), a genome-scale metabolic model of an organism or community that the file does not name. It holds 13 reactions and 6 genes.

1. acetyl-CoA:L-glutamate N-acetyltransferase, EC 2.3.1.1
   [FA0705] CoA 2:0 [Acetyl coenzyme A] + Glutamate + H+, proton + 23.9241 prot_Q84JF4 -> N-Acetyl-L-glutamate + CoA  (chloroplast)
   Genes: At2g22910
   Rhea 24292, 24293; KEGG R00259; MetaNetX MNXR190531

2. acetyl-CoA:L-glutamate N-acetyltransferase (reversible), EC 2.3.1.1
   N-Acetyl-L-glutamate + CoA + 23.9241 prot_Q84JF4 -> [FA0705] CoA 2:0 [Acetyl coenzyme A] + Glutamate + H+, proton  (chloroplast)
   Genes: At2g22910
   Rhea 24292, 24293; KEGG R00259; MetaNetX MNXR190531

3. acetyl-CoA:L-glutamate N-acetyltransferase, EC 2.3.1.1
   [FA0705] CoA 2:0 [Acetyl coenzyme A] + Glutamate + H+, proton + 17.3483 prot_Q9ZUR7 -> N-Acetyl-L-glutamate + CoA  (chloroplast)
   Genes: At2g37500
   Rhea 24292, 24293; KEGG R00259; MetaNetX MNXR190531

4. acetyl-CoA:L-glutamate N-acetyltransferase (reversible), EC 2.3.1.1
   N-Acetyl-L-glutamate + CoA + 17.3483 prot_Q9ZUR7 -> [FA0705] CoA 2:0 [Acetyl coenzyme A] + Glutamate + H+, proton  (chloroplast)
   Genes: At2g37500
   Rhea 24292, 24293; KEGG R00259; MetaNetX MNXR190531

5. acetyl-CoA:L-glutamate N-acetyltransferase, EC 2.3.1.1
   [FA0705] CoA 2:0 [Acetyl coenzyme A] + Glutamate + H+, proton + 24.0011 prot_B5X4Z4 -> N-Acetyl-L-glutamate + CoA  (chloroplast)
   Genes: At4g37670
   Rhea 24292, 24293; KEGG R00259; MetaNetX MNXR190531

6. acetyl-CoA:L-glutamate N-acetyltransferase (reversible), EC 2.3.1.1
   N-Acetyl-L-glutamate + CoA + 24.0011 prot_B5X4Z4 -> [FA0705] CoA 2:0 [Acetyl coenzyme A] + Glutamate + H+, proton  (chloroplast)
   Genes: At4g37670
   Rhea 24292, 24293; KEGG R00259; MetaNetX MNXR190531

7. N2-Acetyl-L-ornithine:2-oxoglutarate aminotransferase (reversible), EC 2.6.1.11
   Glutamate + N-Acetyl-L-glutamate 5-semialdehyde + 7.25699 prot_G00057 -> alpha-Ketoglutarate, 2-Oxoglutarate + H+, proton + N-Acetylornithine  (chloroplast)
   Genes: ATSah_0_1G72420
   Rhea 18049, 18050; KEGG R02283; MetaNetX MNXR95388

8. N2-Acetyl-L-ornithine:2-oxoglutarate aminotransferase, EC 2.6.1.11
   alpha-Ketoglutarate, 2-Oxoglutarate + H+, proton + N-Acetylornithine + 7.25699 prot_G00057 -> Glutamate + N-Acetyl-L-glutamate 5-semialdehyde  (chloroplast)
   Genes: ATSah_0_1G72420
   Rhea 18049, 18050; KEGG R02283; MetaNetX MNXR95388

9. N-acetyl-L-glutamate-5-semialdehyde:NADP+ 5-oxidoreductase (phosphrylating), EC 1.2.1.38
   NADP+ + Orthophosphate + H+, proton + N-Acetyl-L-glutamate 5-semialdehyde + 6.9334 prot_G00422 -> NADPH + N-Acetyl-L-glutamate 5-phosphate  (chloroplast)
   Genes: ATSah_0_2G21180
   Rhea 21588, 21589; KEGG R03443; MetaNetX MNXR95530

10. ATP:N-acetyl-L-glutamate 5-phosphotransferase (reversible), EC 2.7.2.8
   Adenosine 5-diphosphate + N-Acetyl-L-glutamate 5-phosphate + 0.04492 prot_G00686 -> Adenosine 5-triphosphate + H+, proton + N-Acetyl-L-glutamate  (chloroplast)
   Genes: ATSah_0_3G52610
   Rhea 14629, 14630; KEGG R02649; MetaNetX MNXR95256

11. ATP:N-acetyl-L-glutamate 5-phosphotransferase, EC 2.7.2.8
   Adenosine 5-triphosphate + H+, proton + N-Acetyl-L-glutamate + 0.04492 prot_G00686 -> Adenosine 5-diphosphate + N-Acetyl-L-glutamate 5-phosphate  (chloroplast)
   Genes: ATSah_0_3G52610
   Rhea 14629, 14630; KEGG R02649; MetaNetX MNXR95256

12. N-acetyl-L-glutamate-5-semialdehyde:NADP+ 5-oxidoreductase (phosphrylating) (reversible), EC 1.2.1.38
   NADPH + N-Acetyl-L-glutamate 5-phosphate + 6.9334 prot_G00422 -> NADP+ + Orthophosphate + H+, proton + N-Acetyl-L-glutamate 5-semialdehyde  (chloroplast)
   Genes: ATSah_0_2G21180
   Rhea 21588, 21589; KEGG R03443; MetaNetX MNXR95530

13. N2-acetyl-L-ornithine amidohydrolase, EC 3.5.1.14, 3.5.1.16
   H2O, water + N-Acetylornithine + 0.447002 prot_standard -> Acetate + L-Ornithine + H+, proton  (chloroplast)
   Rhea 15941, 15942; KEGG R00669; MetaNetX MNXR95377
   Note: Evidence and GPR from Uniprot or BRENDA

Genes: At2g22910, At2g37500, At4g37670, ATSah_0_1G72420, ATSah_0_3G52610, ATSah_0_2G21180